One subsystem of iCBI665_updated (TrinhLab/ctherm-gem), a genome-scale metabolic model of an organism or community that the file does not name: 4 reactions and 6 genes.
The model file names no subsystems; reactions are grouped by the subsystem or pathway that their identifiers have in BiGG, VMH, KEGG or MetaCyc, so a group may be only a fragment of its pathway.

reaction | equation | compartment | EC | gene rule | PMID
D Glucitol NAD plus 2 oxidoreductase | NAD + Sorbitol => H+ + NADH + D-Fructose | unknownCompartment1 | 1.1.1.14, 1.1.1.15 | CLO1313_RS09270_CDS_1 or CLO1313_RS00395_CDS_1 | -
GTP alpha D mannose 1 phosphate guanylyltransferase | GTP + D-Mannose1-phosphate => PPi + GDP-mannose | unknownCompartment1 | 2.7.7.13 | CLO1313_RS05760_CDS_1 or CLO1313_RS13370_CDS_1 or CLO1313_RS03450_CDS_1 | -
D mannose 6 phosphate aldose ketose isomerase | D-mannose-6-phosphate <=> D-fructose-6-phosphate | unknownCompartment1 | 5.3.1.8 | CLO1313_RS03465_CDS_1 | -
GDP L fucose NADP plus 4 oxidoreductase 3 5 epimerizing | NADP + GDP-L-fucose <=> H+ + NADPH + GDP-4-dehydro-D-rhamnose | unknownCompartment1 | 1.1.1.271 | unknown gene | -

Subsystem: Fructose and mannose metabolism